Cardiolipin Biosynthesis CL(11:0/a-13:0/i-15:0/i-17:0) (SMP0612366)

Organism: Rattus norvegicus
Category: Metabolite Pathway / Metabolic
Propagated by homology from SMP0185997

Summary:
Cardiolipin (CL) is an important component of the inner mitochondrial membrane where it constitutes about 20% of the total lipid composition. It is essential for the optimal function of numerous enzymes that are involved in mitochondrial energy metabolism (Wikipedia). Cardiolipin biosynthesis occurs mainly in the mitochondria, but there also exists an alternative synthesis route for CDP-diacylglycerol that takes place in the endoplasmic reticulum. This second route may supplement this pathway. All membrane-localized enzymes are coloured dark green in the image. First, dihydroxyacetone phosphate (or glycerone phosphate) from glycolysis is used by the cytosolic enzyme glycerol-3-phosphate dehydrogenase [NAD(+)] to synthesize sn-glycerol 3-phosphate. Second, the mitochondrial outer membrane enzyme glycerol-3-phosphate acyltransferase esterifies an acyl-group to the sn-1 position of sn-glycerol 3-phosphate to form 1-acyl-sn-glycerol 3-phosphate (lysophosphatidic acid or LPA). Third, the enzyme 1-acyl-sn-glycerol-3-phosphate acyltransferase converts LPA into phosphatidic acid (PA or 1,2-diacyl-sn-glycerol 3-phosphate) by esterifying an acyl-group to the sn-2 position of the glycerol backbone. PA is then transferred to the inner mitochondrial membrane to continue cardiolipin synthesis. Fourth, magnesium-dependent phosphatidate cytidylyltransferase catalyzes the conversion of PA into CDP-diacylglycerol. Fifth, CDP-diacylglycerol--glycerol-3-phosphate 3-phosphatidyltransferase synthesizes phosphatidylglycerophosphate (PGP). Sixth, phosphatidylglycerophosphatase and protein-tyrosine phosphatase dephosphorylates PGP to form phosphatidylglycerol (PG). Last, cardiolipin synthase catalyzes the synthesis of cardiolipin by transferring a phosphatidyl group from a second CDP-diacylglycerol to PG. It requires a divalent metal cation cofactor.

References:
PMID 15057822, PMID 22673903, PMID 15489334, PMID 15632090